# Pyruvate metabolism - Shewanella baltica OS155
KEGG pathway sbl00620
Organism: Shewanella baltica OS155 (Prokaryotes > Bacteria > other Gammaproteobacteria > Shewanella)
Projected from a reference pathway through KEGG orthologs, so not all of it need apply to this organism.
Class: Metabolism > Carbohydrate metabolism

Pyruvate oxidation, pyruvate => acetyl-CoA (module M00307, complete in this genome):
1) Pyruvate + Thiamin diphosphate => 2-(alpha-Hydroxyethyl)thiamine diphosphate. Pyruvate + Thiamin diphosphate <=> 2-(alpha-Hydroxyethyl)thiamine diphosphate + CO2 (R00014, EC 1.2.4.1). Catalysed by pyruvate dehydrogenase E1 component: Sbal_3913.
2) 2-(alpha-Hydroxyethyl)thiamine diphosphate + Enzyme N6-(lipoyl)lysine <=> [Dihydrolipoyllysine-residue acetyltransferase] S-acetyldihydrolipoyllysine + Thiamin diphosphate (R03270, EC 1.2.4.1). Catalysed by pyruvate dehydrogenase E1 component: Sbal_3913.
3) [Dihydrolipoyllysine-residue acetyltransferase] S-acetyldihydrolipoyllysine <=> Acetyl-CoA + Enzyme N6-(dihydrolipoyl)lysine. Acetyl-CoA + Enzyme N6-(dihydrolipoyl)lysine <=> CoA + [Dihydrolipoyllysine-residue acetyltransferase] S-acetyldihydrolipoyllysine (R02569, EC 2.3.1.12). Catalysed by pyruvate dehydrogenase E2 component (dihydrolipoyllysine-residue acetyltransferase): Sbal_3912.
* Alternative to steps 1-3: Pyruvate => Acetyl-CoA. Pyruvate + CoA + NAD+ <=> Acetyl-CoA + CO2 + NADH + H+ (R00209, EC 1.2.1.104). Catalysed by pyruvate dehydrogenase E1 component: Sbal_3913; dihydrolipoyl dehydrogenase: Sbal_3911; pyruvate dehydrogenase E2 component (dihydrolipoyllysine-residue acetyltransferase): Sbal_3912.
4) Enzyme N6-(dihydrolipoyl)lysine <=> Enzyme N6-(lipoyl)lysine. Enzyme N6-(dihydrolipoyl)lysine + NAD+ <=> Enzyme N6-(lipoyl)lysine + NADH + H+ (R07618, EC 1.8.1.4). Catalysed by dihydrolipoyl dehydrogenase: Sbal_3911.

Phosphate acetyltransferase-acetate kinase pathway, acetyl-CoA => acetate (module M00579, complete in this genome):
1) Acetyl-CoA <=> Acetyl phosphate. Acetyl-CoA + Orthophosphate <=> CoA + Acetyl phosphate (R00230, EC 2.3.1.8). Catalysed by phosphate acetyltransferase: Sbal_2675.
2) Acetyl phosphate <=> Acetate. ATP + Acetate <=> ADP + Acetyl phosphate (R00315, EC 2.7.2.1). Catalysed by acetate kinase: Sbal_2674.

CAM (Crassulacean acid metabolism), dark (module M00168, complete in this genome):
1) Phosphoenolpyruvate + CO2 => Oxaloacetate. Orthophosphate + Oxaloacetate <=> H2O + Phosphoenolpyruvate + CO2 (R00345, EC 4.1.1.31). Catalysed by phosphoenolpyruvate carboxylase: Sbal_4125.
2) Oxaloacetate <=> (S)-Malate. (S)-Malate + NAD+ <=> Oxaloacetate + NADH + H+ (R00342, EC 1.1.1.37). Catalysed by malate dehydrogenase: Sbal_0609.

Further reactions:
* (S)-Malate <=> Pyruvate + CO2. (S)-Malate + NADP+ <=> Pyruvate + CO2 + NADPH + H+ (R00216, EC 1.1.1.40). Catalysed by malate dehydrogenase (oxaloacetate-decarboxylating)(NADP+): Sbal_3841.
* Pyruvate <=> Phosphoenolpyruvate. ATP + Pyruvate + H2O <=> AMP + Phosphoenolpyruvate + Orthophosphate (R00199, EC 2.7.9.2). Catalysed by pyruvate, water dikinase: Sbal_2488.
* Phosphoenolpyruvate => Pyruvate. ATP + Pyruvate <=> ADP + Phosphoenolpyruvate (R00200, EC 2.7.1.40). Catalysed by pyruvate kinase: Sbal_2243, Sbal_4529.
* Acetyl phosphate => Acetate. Acetyl phosphate + H2O <=> Acetate + Orthophosphate (R00317, EC 3.6.1.7). Catalysed by acylphosphatase: Sbal_2408.
* Acetyl-CoA + Formate <=> Pyruvate. Acetyl-CoA + Formate <=> CoA + Pyruvate (R00212, EC 2.3.1.54). Catalysed by formate C-acetyltransferase: Sbal_2671.
* Acetate <=> Acetyl adenylate. ATP + Acetate <=> Diphosphate + Acetyl adenylate (R00316, EC 6.2.1.1). Catalysed by acetyl-CoA synthetase: Sbal_1752.
* Acetyl adenylate <=> Acetyl-CoA. Acetyl adenylate + CoA <=> AMP + Acetyl-CoA (R00236, EC 6.2.1.1). Catalysed by acetyl-CoA synthetase: Sbal_1752.
* Acetyl-CoA => Acetoacetyl-CoA. 2 Acetyl-CoA <=> CoA + Acetoacetyl-CoA (R00238, EC 2.3.1.9). Catalysed by acetyl-CoA C-acetyltransferase: Sbal_1495.
* Acetyl-CoA => (S)-Malate. (S)-Malate + CoA <=> Acetyl-CoA + H2O + Glyoxylate (R00472, EC 2.3.3.9). Catalysed by malate synthase: Sbal_1316.
* (S)-Malate <=> Pyruvate. (S)-Malate + NAD+ <=> Pyruvate + CO2 + NADH + H+ (R00214, EC 1.1.1.38). Catalysed by malate dehydrogenase (oxaloacetate-decarboxylating): Sbal_0676.
* Pyruvate => Acetate. Pyruvate + Ubiquinone + H2O <=> Acetate + Ubiquinol + CO2 (R03145, EC 1.2.5.1). Catalysed by pyruvate dehydrogenase (quinone): Sbal_2294.
* Acetyl-CoA => Malonyl-CoA. ATP + Acetyl-CoA + HCO3- <=> ADP + Orthophosphate + Malonyl-CoA (R00742, EC 6.4.1.2). Catalysed by acetyl-CoA carboxylase biotin carboxyl carrier protein: Sbal_0469.
* Acetyl-CoA => alpha-Isopropylmalate. alpha-Isopropylmalate + CoA <=> Acetyl-CoA + 3-Methyl-2-oxobutanoic acid + H2O (R01213, EC 2.3.3.13). Catalysed by 2-isopropylmalate synthase: Sbal_0386.
* (R)-Lactate => Pyruvate. (R)-Lactate + Acceptor <=> Pyruvate + Reduced acceptor (R00297, EC 1.1.99.6). Catalysed by D-lactate dehydrogenase: Sbal_1353.
* (R)-Lactate <=> Pyruvate. (R)-Lactate + NAD+ <=> Pyruvate + NADH + H+ (R00704, EC 1.1.1.28). Catalysed by D-lactate dehydrogenase: Sbal_0858.
* Oxaloacetate <=> Phosphoenolpyruvate. ATP + Oxaloacetate <=> ADP + Phosphoenolpyruvate + CO2 (R00341, EC 4.1.1.49). Catalysed by phosphoenolpyruvate carboxykinase (ATP): Sbal_4210.
* Phosphoenolpyruvate => Pyruvate. Nucleoside triphosphate + Pyruvate <=> NDP + Phosphoenolpyruvate (R02320, EC 2.7.1.40). Catalysed by pyruvate kinase: Sbal_2243, Sbal_4529.
* Oxaloacetate => Pyruvate. Oxaloacetate + 2 Sodium cation <=> Pyruvate + CO2 + 2 Sodium cation (R12212, EC 7.2.4.2). Catalysed by oxaloacetate decarboxylase (Na+ extruding) subunit alpha: Sbal_1025; oxaloacetate decarboxylase (Na+ extruding) subunit gamma: Sbal_1024; carboxybiotin decarboxylase: Sbal_1026.
* (S)-Malate <=> Fumarate. (S)-Malate <=> Fumarate + H2O (R01082, EC 4.2.1.2). Catalysed by fumarate hydratase, class I: Sbal_1918; fumarate hydratase, class II: Sbal_3801.
* Fumarate => Succinate. Quinone + Succinate <=> Hydroquinone + Fumarate (R02164, EC 1.3.5.1). Catalysed by succinate dehydrogenase flavoprotein subunit: Sbal_3750, Sbal_3935; succinate dehydrogenase iron-sulfur subunit: Sbal_3751, Sbal_3934; succinate dehydrogenase subunit C: Sbal_3749, Sbal_3936, Sbal_3937.
* Fumarate => Succinate. Succinate + 2 Ferricytochrome c <=> Fumarate + 2 Ferrocytochrome c (R13137, EC 1.3.2.4). Catalysed by fumarate reductase (cytochrome): Sbal_0859.
* Ethanol <=> Acetaldehyde. Ethanol + NADP+ <=> Acetaldehyde + NADPH + H+ (R00746, EC 1.1.1.2). Catalysed by alcohol dehydrogenase (NADP+): Sbal_0633.
* Acetaldehyde <=> Acetyl-CoA. Acetaldehyde + CoA + NAD+ <=> Acetyl-CoA + NADH + H+ (R00228, EC 1.2.1.10). Catalysed by acetaldehyde dehydrogenase / alcohol dehydrogenase: Sbal_1922.
* Acetaldehyde <=> Acetate. Acetaldehyde + NADP+ + H2O <=> Acetate + NADPH + H+ (R00711, EC 1.2.1.-). Catalysed by aldehyde dehydrogenase: Sbal_0248.
* Ethanol <=> Acetaldehyde. Ethanol + NAD+ <=> Acetaldehyde + NADH + H+ (R00754, EC 1.1.1.1). Catalysed by S-(hydroxymethyl)glutathione dehydrogenase / alcohol dehydrogenase: Sbal_2419; acetaldehyde dehydrogenase / alcohol dehydrogenase: Sbal_1922; alcohol dehydrogenase: Sbal_1321.
* (R)-S-Lactoylglutathione => (R)-Lactate. (R)-S-Lactoylglutathione + H2O <=> Glutathione + (R)-Lactate (R01736, EC 3.1.2.6). Catalysed by hydroxyacylglutathione hydrolase: Sbal_1996, Sbal_2734.
* (R)-S-Lactoylglutathione <=> Methylglyoxal. (R)-S-Lactoylglutathione <=> Glutathione + Methylglyoxal (R02530, EC 4.4.1.5). Catalysed by lactoylglutathione lyase: Sbal_2269, Sbal_4555.

Modules complete in this genome:
* Phosphate acetyltransferase-acetate kinase pathway, acetyl-CoA => acetate (M00579)
* CAM (Crassulacean acid metabolism), dark (M00168)
* Pyruvate oxidation, pyruvate => acetyl-CoA (M00307)
